A KEGG organism pathway
Organism: Clostridium sp. BNL1100 (Prokaryotes > Bacteria > Clostridia > Clostridium)
Projected from a reference pathway through KEGG orthologs, so not all of it need apply to this organism.

[Interactions and regulation (reference wiring, genes placed by orthology)]
Clo1100_1997 [iscS]/Clo1100_2273 [iscS] activates Clo1100_1996 [thiI].
Clo1100_1996 [thiI] binds Clo1100_2984 [thiF].
Clo1100_2983 [thiS] activates Clo1100_2984 [thiF].

[Genes]
Clo1100_1997: cysteine desulfurase family protein [K04487; EC 2.8.1.7]
Clo1100_2273: cysteine desulfurase NifS [K04487; EC 2.8.1.7]
Clo1100_2271: tRNA (5-methylaminomethyl-2-thiouridylate)-methyltransferase [K00566; EC 2.8.1.13]
Clo1100_1996: thiazole biosynthesis/tRNA modification protein ThiI [K03151; EC 2.8.1.4]
Clo1100_2983: thiamine biosynthesis protein ThiS [K03154]
Clo1100_2984: thiamine biosynthesis protein ThiF, family 2 [K03148; EC 2.7.7.73]

The pathway described above: Sulfur relay system - Clostridium sp. BNL1100
KEGG pathway clb04122
Class: Genetic Information Processing > Folding, sorting and degradation

Ubiquitin and ubiquitin-like proteins (Ubls) are signalling messengers that control many cellular functions, such as cell proliferation, apoptosis, and DNA repair. It is suggested that Ub-protein modification evolved from prokaryotic sulfurtransfer systems. Molybdenum cofactor (Moco) and thiamin are sulfur-containing cofactors whose biosynthesis includes a key sulfur transfer step that uses unique sulfur carrier proteins, MoaD and ThiS. Ubiquitin, MoaD, and ThiS are all structurally related proteins whose C-termini are activated through adenylation by homologous E1-like enzymes. s2T biosynthesis may share similar chemistry with Moco and thiamin synthesis. In Saccharomyces cerevisiae, Urm1 and Uba4 function as part of a ubl protein conjugation system, though they have sequence homology to bacterial sulfur-transfer enzymes and the ability to function in sulfur transfer.
